Homo sapiens (RyanYip-Kat/scCompass): Galactose metabolism
Organism: Homo sapiens
12 reactions and 19 genes.

1. Galactokinase, EC 2.7.1.6
   ATP + D-Galactose -> ADP + Alpha-D-Galactose 1-phosphate + H+  (cytosol)
   Genes: GALK2 or GALK1 or GALK2

2. Galactose 1 phosphate uridylyltransferase, EC 2.7.7.10, 2.7.7.64
   Alpha-D-Galactose 1-phosphate + H+ + UTP <-> Diphosphate + UDPgalactose  (cytosol)
   Genes: GALT or GALT or GALT

3. UDPglucose 4-epimerase, EC 5.1.3.2
   UDPglucose <-> UDPgalactose  (cytosol)
   Genes: GALE or GALE

4. UDPglucose--hexose-1-phosphate uridylyltransferase, EC 2.7.7.12
   Alpha-D-Galactose 1-phosphate + UDPglucose <-> D-Glucose 1-phosphate + UDPgalactose  (cytosol)
   Genes: GALT or GALT or GALT

5. UTP-glucose-1-phosphate uridylyltransferase (irreversible), EC 2.7.7.64, 2.7.7.9
   D-Glucose 1-phosphate + H+ + UTP <-> Diphosphate + UDPglucose  (cytosol)
   Genes: UGP2 or UGP2 or UGP2

6. D-Galactose:NADP+ 1-oxidoreductase, EC 1.1.1.21
   D-Galactose + H+ + NADPH <-> Galactitol + NADP+  (cytosol)
   Genes: AKR1A1 or AKR1B1 or AKR1A1

7. Ketohexokinase (D-tagatose)
   ATP + Tagat D c -> ADP + H+ + D-Tagatose-1-phosphate  (cytosol)
   Genes: KHK or KHK

8. D-Tagatose 1-phosphate D-glyceraldehyde-3-phosphate-lyase
   D-Tagatose-1-phosphate <-> Dihydroxyacetone phosphate + D-Glyceraldehyde  (cytosol)
   Genes: ALDOB

9. B-galactosidase, extracellular, EC 3.2.1.108, 3.2.1.23
   H2O + Lactose -> D-Galactose + D-Glucose  (extracellular space)
   Genes: LCT

10. B-galactosidase,lysosomal, EC 3.2.1.108, 3.2.1.23
   H2O + Lactose -> D-Galactose + D-Glucose  (lysosome)
   Genes: (GALNS and CTSA and GLB1 and NEU1) or (CTSA and GLB1)

11. Sucrose hydrolyzing enxyme  extracellular, EC 2.4.1.10, 2.4.1.4, 2.4.1.9
   H2O + Sucrose -> D-Fructose + D-Glucose  (extracellular space)
   Genes: SI or MGAM

12. UDPgalactose:D-glucose 4-beta-D-galactosyltransferase, Golgi apparatus, EC 2.4.1.22
   D-Glucose + UDPgalactose -> H+ + Lactose + UDP  (golgi apparatus)
   Genes: B4GALT2 or (LALBA and B4GALT1) or B4GALT2

Genes: ALDOB, GALK2, GALK1, AKR1A1, AKR1B1, GALT, UGP2, KHK, LCT, GALNS, CTSA, GLB1, NEU1, SI, MGAM, GALE, B4GALT2, LALBA, B4GALT1